One subsystem of filtered-Reactions.tbl (DriesClose/Validation-PaRMMoSaHN), a genome-scale metabolic model of an organism or community that the file does not name: 3 reactions and 2 genes.

reaction | equation | compartment | EC | gene rule | PMID
L-Tryptophan:2-oxoglutarate aminotransferase | 2-Oxoglutarate + L-Tryptophan <-> L-Glutamate + Indolepyruvate | cytosol | 2.6.1.1, 2.6.1.57, 2.6.1.27 | BPNJPA_14310 | -
5-Hydroxy-L-tryptophan:2-oxoglutarate aminotransferase | 2-Oxoglutarate + 5-Hydroxy-L-tryptophan <-> L-Glutamate + 5-Hydroxyindolepyruvate | cytosol | 2.6.1.1, 2.6.1.57, 2.6.1.27 | BPNJPA_14310 | -
L-Tryptophan decarboxy-lyase | H+ + L-Tryptophan -> CO2 + Tryptamine | cytosol | 4.1.1.28, 4.1.1.105 | BPNJPA_01635 | -

Subsystem: indole-3-acetate biosynthesis II